Phosphatidylethanolamine Biosynthesis PE(22:4(7Z,10Z,13Z,16Z)/22:2(13Z,16Z)) (SMP0167102)

Organism: Rattus norvegicus
Category: Metabolite Pathway / Metabolic
Propagated by homology from SMP0015744

Summary
Phosphatidylethanolamines (PE) are a class of phospholipids that incorporate a phosphoric acid headgroup into a diacylglycerol backbone. They are the second most abundant phospholipid in eukaryotic cell membranes, and contrary to phosphatidylcholine, it is concentrated with phosphatidylserine in the cell membrane's inner leaflet. In Homo sapiens, there exist two phosphatidylethanolamine biosynthesis pathways. In the visualization, all enzymes that are dark green in colour are membrane-localized. The first pathway synthesizes phosphatidylethanolamine from ethanolamine via the Kennedy pathway. First, the cytosol-localized enzyme choline/ethanolamine kinase catalyzes the conversion of choline into phosphocholine. Second, choline-phosphate cytidylyltransferase, localized to the endoplasmic reticulum membrane, catalyzes the conversion of phosphocholine to CDP-choline. Last, choline/ethanolaminephosphotransferase catalyzes phosphatidylcholine biosynthesis from CDP-choline. It requires either magnesium or manganese ions as cofactors. Phosphatidylethanolamine is also synthesized from phosphatidylserine at the mitochondrial inner membrane by phosphatidylserine decarboxylase. Phosphatidylserine, itself, is synthesized using a base-exchange reaction with phosphatidylcholine. This reaction is catalyzed by phosphatidylserine synthase which is located in the endoplasmic reticulum membrane.

References
PMID 15057822, PMID 15632090, PMID 22673903